Metabolic pathways - Salvia hispanica (chia) (part 7 of 13)
KEGG pathway shis01100
Organism: Salvia hispanica (chia) (Eukaryotes > Plants > Eudicots > Mint family)
Projected from a reference pathway through KEGG orthologs, so not all of it need apply to this organism.

beta-Oxidation, peroxisome, VLCFA (module M00861, partly present)
4. (6Z,9Z,12Z,15Z,18Z,21Z)-3-Oxotetracosahexaenoyl-CoA => (4Z,7Z,10Z,13Z,16Z,19Z)-Docosahexaenoyl-CoA. (4Z,7Z,10Z,13Z,16Z,19Z)-Docosahexaenoyl-CoA + Acetyl-CoA <=> CoA + (6Z,9Z,12Z,15Z,18Z,21Z)-3-Oxotetracosahexaenoyl-CoA (R07937, EC 2.3.1.16). Catalysed by acetyl-CoA acyltransferase 1: 125192223, 125195696, 125207798, 125211318.
5. New starting compound: (6Z,9Z,12Z,15Z,18Z)-Tetracosapentaenoyl-CoA => (2E,6Z,9Z,12Z,15Z,18Z)-Tetracosahexaenoyl-CoA. (6Z,9Z,12Z,15Z,18Z)-Tetracosapentaenoyl-CoA + Oxygen <=> (2E,6Z,9Z,12Z,15Z,18Z)-Tetracosahexaenoyl-CoA + Hydrogen peroxide (R07950, EC 1.3.3.6). Catalysed by acyl-CoA oxidase: 125194315, 125194316, 125196556, ACX4.
6. (2E,6Z,9Z,12Z,15Z,18Z)-Tetracosahexaenoyl-CoA => (3R,6Z,9Z,12Z,15Z,18Z)-3-Hydroxytetracosapentaenoyl-CoA. Reaction R07951. No gene is listed for this step.
7. (3R,6Z,9Z,12Z,15Z,18Z)-3-Hydroxytetracosapentaenoyl-CoA => (6Z,9Z,12Z,15Z,18Z)-3-Oxotetracosapentaenoyl-CoA. Reaction R07952. No gene is listed for this step.
8. (6Z,9Z,12Z,15Z,18Z)-3-Oxotetracosapentaenoyl-CoA => (4Z,7Z,10Z,13Z,16Z)-Docosapentaenoyl-CoA. (4Z,7Z,10Z,13Z,16Z)-Docosapentaenoyl-CoA + Acetyl-CoA <=> CoA + (6Z,9Z,12Z,15Z,18Z)-3-Oxotetracosapentaenoyl-CoA (R07953, EC 2.3.1.16). Catalysed by acetyl-CoA acyltransferase 1: 125192223, 125195696, 125207798, 125211318.

Mugineic acid biosynthesis, methionine => 3-epihydroxymugineic acid (module M00953, partly present)
1. L-Methionine <=> S-Adenosyl-L-methionine. Reaction R00177 (125189239, 125204974, MAT3, SAM-2, 125221340, 125222860), as in step 1 of module M00034.
2. S-Adenosyl-L-methionine <=> Nicotianamine. 3 S-Adenosyl-L-methionine <=> 3 5'-Methylthioadenosine + Nicotianamine (R00075, EC 2.5.1.43). Catalysed by nicotianamine synthase: NAS4 (125193681), 125219049.
3. Nicotianamine <=> 3''-Deamino-3''-oxonicotianamine. Reaction R07277. No gene is listed for this step.
4. 3''-Deamino-3''-oxonicotianamine <=> 2'-Deoxymugineic acid. 2'-Deoxymugineic acid + NAD+ <=> 3''-Deamino-3''-oxonicotianamine + NADH + H+ (R07141, EC 1.1.1.285). Catalysed by 3''-deamino-3''-oxonicotianamine reductase: 125189194, 125201653, 125205405, 125211037. Alternatively: 2'-Deoxymugineic acid + NADP+ <=> 3''-Deamino-3''-oxonicotianamine + NADPH + H+ (R07142, EC 1.1.1.285). Catalysed by 3''-deamino-3''-oxonicotianamine reductase: 125189194, 125201653, 125205405, 125211037.
5. 2'-Deoxymugineic acid <=> Mugineic acid. Reaction R07185. No gene is listed for this step.
6. Mugineic acid <=> 3-Epihydroxymugineic acid. Reaction R07186. No gene is listed for this step.
7. From the product of step 4: 2'-Deoxymugineic acid <=> 3-Epihydroxy-2'-deoxymugineic acid. Reaction R07187. No gene is listed for this step.
8. 3-Epihydroxy-2'-deoxymugineic acid <=> 3-Epihydroxymugineic acid. Reaction R12826. No gene is listed for this step.

Pantothenate biosynthesis, 2-oxoisovalerate/spermine => pantothenate (module M00913, partly present)
1. 3-Methyl-2-oxobutanoic acid <=> 2-Dehydropantoate. Reaction R01226 (KPHMT1), as in step 2 of module M00119.
2. 2-Dehydropantoate <=> (R)-Pantoate. Reaction R02472. No gene is listed for this step.
3. New starting compound: Spermine <=> 3-Aminopropanal. Spermine + Oxygen + H2O <=> Spermidine + 3-Aminopropanal + Hydrogen peroxide (R09076, EC 1.5.3.16, 1.5.3.17). Catalysed by spermine oxidase: 125187166; polyamine oxidase: 125188511, 125218873; polyamine oxidase: 125188165, 125194139, 125211044, PAO4 (125214141).
4. 3-Aminopropanal <=> beta-Alanine. 3-Aminopropanal + NAD+ + H2O <=> beta-Alanine + NADH + H+ (R00904, EC 1.2.1.3). Catalysed by aldehyde dehydrogenase (NAD+): 125201933, ALDH2B7 (125204058), 125204180, 125209037, ALDH3F1 (125209917), 125214559, 125220705, 125221212, 125221214, 125221545, 125222771, 125223625; aldehyde dehydrogenase family 7 member A1: 125207407, 125208530.
5. (R)-Pantoate + beta-Alanine <=> Pantothenate. Reaction R02473 (PANC), as in step 5 of module M00119.

Phenylalanine biosynthesis, chorismate => phenylpyruvate => phenylalanine (module M00024, partly present)
1. Chorismate <=> Prephenate. Reaction R01715 (125191626, 125215252, CM2, 125219248), as in step 1 of module M00910.
2. Prephenate <=> Phenylpyruvate. Prephenate <=> Phenylpyruvate + H2O + CO2 (R01373, EC 4.2.1.51, 4.2.1.91). Catalysed by arogenate/prephenate dehydratase: 125186149, ADT1, 125210805, 125211021, 125215577, 125218271, 125220427, 125223128.
3. Phenylpyruvate <=> L-Phenylalanine. L-Phenylalanine + 2-Oxoglutarate <=> Phenylpyruvate + L-Glutamate (R00694, EC 2.6.1.1, 2.6.1.5, 2.6.1.9). Catalysed by aspartate aminotransferase, chloroplastic: ASP5; tyrosine aminotransferase: 125187248, 125187295, 125187371, 125187372, 125187373, 125187852, 125191168, 125191380, TAT7, 125197065, 125207629; histidinol-phosphate aminotransferase: 125208678; aspartate aminotransferase, cytoplasmic: 125188572, 125197212; aspartate aminotransferase, mitochondrial: ASP1; bifunctional aspartate aminotransferase and glutamate/aspartate-prephenate aminotransferase: AAT.

Methionine degradation (module M00035, partly present)
1. L-Methionine <=> S-Adenosyl-L-methionine. Reaction R00177 (125189239, 125204974, MAT3, SAM-2, 125221340, 125222860), as in step 1 of module M00034.
2. S-Adenosyl-L-methionine <=> S-Adenosyl-L-homocysteine. S-Adenosyl-L-methionine + DNA cytosine <=> S-Adenosyl-L-homocysteine + 5-Methylcytosine in DNA (R04858, EC 2.1.1.37). Catalysed by DNA (cytosine-5)-methyltransferase 1: 125187151, 125203946, 125210711, 125214297, 125216930, 125219379; DNA (cytosine-5)-methyltransferase 3: 125205176, 125220147, 125222197.
3. S-Adenosyl-L-homocysteine <=> L-Homocysteine. S-Adenosyl-L-homocysteine + H2O <=> Adenosine + L-Homocysteine (R00192, EC 3.13.2.1). Catalysed by adenosylhomocysteinase: 125193775, 125193802, 125224072.
4. L-Serine + L-Homocysteine <=> L-Cystathionine. Reaction R01290. No gene is listed for this step.

Inositol phosphate metabolism, PI=> PIP2 => Ins(1,4,5)P3 => Ins(1,3,4,5)P4 (module M00130, partly present)
1. 1-Phosphatidyl-D-myo-inositol <=> 1-Phosphatidyl-1D-myo-inositol 4-phosphate. ATP + 1-Phosphatidyl-D-myo-inositol <=> ADP + 1-Phosphatidyl-1D-myo-inositol 4-phosphate (R03361, EC 2.7.1.67). Catalysed by phosphatidylinositol 4-kinase A: 125188574; phosphatidylinositol 4-kinase B: 125204196, 125220197.
2. 1-Phosphatidyl-1D-myo-inositol 4-phosphate <=> 1-Phosphatidyl-D-myo-inositol 4,5-bisphosphate. ATP + 1-Phosphatidyl-1D-myo-inositol 4-phosphate <=> ADP + 1-Phosphatidyl-D-myo-inositol 4,5-bisphosphate (R03469, EC 2.7.1.68). Catalysed by 1-phosphatidylinositol-4-phosphate 5-kinase: 125188407, PIP5K5 (125194647), 125203725, 125205904, PIP5K9 (125221866), 125222923, 125224289, 125224366.
3. 1-Phosphatidyl-D-myo-inositol 4,5-bisphosphate <=> D-myo-Inositol 1,4,5-trisphosphate. 1-Phosphatidyl-D-myo-inositol 4,5-bisphosphate + H2O <=> D-myo-Inositol 1,4,5-trisphosphate + 1,2-Diacyl-sn-glycerol (R03435, EC 3.1.4.11). Catalysed by phosphatidylinositol phospholipase C, delta: 125185400, 125190980, 125201456, 125202222, 125210768, 125211766, 125223642.
4. D-myo-Inositol 1,4,5-trisphosphate <=> 1D-myo-Inositol 1,3,4,5-tetrakisphosphate. Reaction R03433. No gene is listed for this step.

CMP-KDO biosynthesis, ribulose-5P => CMP-KDO (module M00063, partly present)
1. D-Ribulose 5-phosphate <=> D-Arabinose 5-phosphate. D-Arabinose 5-phosphate <=> D-Ribulose 5-phosphate (R01530, EC 5.3.1.13). Catalysed by arabinose-5-phosphate isomerase: 125189193, 125201893.
2. D-Arabinose 5-phosphate <=> 3-Deoxy-D-manno-octulosonate 8-phosphate. 3-Deoxy-D-manno-octulosonate 8-phosphate + Orthophosphate <=> Phosphoenolpyruvate + D-Arabinose 5-phosphate + H2O (R03254, EC 2.5.1.55). Catalysed by 2-dehydro-3-deoxyphosphooctonate aldolase (KDO 8-P synthase): ATKDSA2 (125193187).
3. 3-Deoxy-D-manno-octulosonate 8-phosphate <=> 3-Deoxy-D-manno-octulosonate. Reaction R03350. No gene is listed for this step.
4. 3-Deoxy-D-manno-octulosonate <=> CMP-3-deoxy-D-manno-octulosonate. CTP + 3-Deoxy-D-manno-octulosonate <=> Diphosphate + CMP-3-deoxy-D-manno-octulosonate (R03351, EC 2.7.7.38). Catalysed by 3-deoxy-manno-octulosonate cytidylyltransferase (CMP-KDO synthetase): 125204404, 125221565.

Isoleucine biosynthesis, pyruvate => 2-oxobutanoate (module M00535, partly present)
1. Pyruvate <=> (R)-2-Methylmalate. Reaction R07399. No gene is listed for this step.
2. (R)-2-Methylmalate <=> 2-Methylmaleate. (R)-2-Methylmalate <=> 2-Methylmaleate + H2O (R03896, EC 4.2.1.35). Catalysed by 3-isopropylmalate/(R)-2-methylmalate dehydratase large subunit: 125197156, 125222311; 3-isopropylmalate/(R)-2-methylmalate dehydratase small subunit: 125220415, 125220417.
3. 2-Methylmaleate <=> D-erythro-3-Methylmalate. 2-Methylmaleate + H2O <=> D-erythro-3-Methylmalate (R03898, EC 4.2.1.35). Catalysed by 3-isopropylmalate/(R)-2-methylmalate dehydratase large subunit: 125197156, 125222311; 3-isopropylmalate/(R)-2-methylmalate dehydratase small subunit: 125220415, 125220417.
4. D-erythro-3-Methylmalate <=> 2-Oxobutanoate. 2-Oxobutanoate + CO2 + NADH + H+ <=> D-erythro-3-Methylmalate + NAD+ (R00994, EC 1.1.1.85). Catalysed by 3-isopropylmalate dehydrogenase: 125205381.

Galactose degradation, Leloir pathway, galactose => alpha-D-glucose-1P (module M00632, partly present)
1. D-Galactose <=> alpha-D-Galactose (R10619, EC 5.1.3.3). Catalysed by aldose 1-epimerase: 125186739, 125196415, 125198555, 125198602, 125215622.
2. alpha-D-Galactose <=> alpha-D-Galactose 1-phosphate. Reaction R01092. No gene is listed for this step.
3. alpha-D-Galactose 1-phosphate + UDP-glucose <=> UDP-alpha-D-galactose + D-Glucose 1-phosphate. UDP-glucose + alpha-D-Galactose 1-phosphate <=> D-Glucose 1-phosphate + UDP-alpha-D-galactose (R00955, EC 2.7.7.12). Catalysed by UDPglucose--hexose-1-phosphate uridylyltransferase: 125206545.
4. UDP-alpha-D-galactose <=> UDP-glucose. UDP-glucose <=> UDP-alpha-D-galactose (R00291, EC 5.1.3.2). Catalysed by UDP-glucose 4-epimerase: UGE2 (125213501), 125213981, 125214864, 125215416, 125218281.

Keratan sulfate degradation (module M00079, partly present)
1. Keratan sulfate <=> (Gal)2 (GlcNAc)2 (S)3. Reaction R07805. No gene is listed for this step.
2. (Gal)2 (GlcNAc)2 (S)3 <=> (Gal)2 (GlcNAc)2 (S)2. Reaction R07806. No gene is listed for this step.
3. (Gal)2 (GlcNAc)2 (S)2 <=> (Gal)1 (GlcNAc)2 (S)2. G01977 + H2O <=> G13073 + D-Galactose (R07807, EC 3.2.1.23). Catalysed by beta-galactosidase: 125206532.
4. (Gal)1 (GlcNAc)2 (S)2 <=> (Gal)1 (GlcNAc)2 (S)1. Reaction R07808. No gene is listed for this step.
5. (Gal)1 (GlcNAc)2 (S)1 <=> (Gal)1 (GlcNAc)1 (S)1. G13074 + H2O <=> G01391 + N-Acetyl-D-glucosamine (R07809, EC 3.2.1.52). Catalysed by hexosaminidase: 125196756, 125201286, HEXO2 (125207914), 125210714, 125211943, 125212530.
  Alternative to steps 4-5: (Gal)1 (GlcNAc)2 (S)2 <=> (Gal)1 (GlcNAc)1 (S)1. G13073 + H2O <=> G01391 + N-Acetyl-D-glucosamine 6-sulfate (R07810, EC 3.2.1.52). Catalysed by hexosaminidase: 125196756, 125201286, HEXO2, 125210714, 125211943, 125212530.

Betaine degradation, bacteria, betaine => pyruvate (module M00975, partly present)
1. Betaine <=> N,N-Dimethylglycine. Reaction R13016. No gene is listed for this step.
2. N,N-Dimethylglycine <=> Sarcosine. Reaction R01564 or R01565 or R13028. No gene is listed for this step.
3. Sarcosine <=> Glycine. Sarcosine + H2O + Oxygen <=> Glycine + Formaldehyde + Hydrogen peroxide (R00610, EC 1.5.3.1). Catalysed by sarcosine oxidase / L-pipecolate oxidase: 125212731.
4. Glycine <=> L-Serine. Reaction R00945 (125194130, 125195856, 125199271, SHM1, 125211330, 125213438, 125213784, 125221769), as in step 6 of module M00532.
5. L-Serine <=> Pyruvate. L-Serine <=> Pyruvate + Ammonia (R00220, EC 4.3.1.19). Catalysed by threonine dehydratase: 125201389, 125219526.

Melatonin biosynthesis, plants, tryptophan => serotonin => melatonin (module M00936, partly present)
1. L-Tryptophan <=> Tryptamine. L-Tryptophan <=> Tryptamine + CO2 (R00685, EC 4.1.1.105, 4.1.1.28). Catalysed by aromatic-L-amino-acid/L-tryptophan decarboxylase: 125186894, 125187762, 125193721, TYRDC (125217952).
2. Tryptamine <=> Serotonin. Reaction R12659. No gene is listed for this step.
3. Serotonin <=> N-Acetylserotonin. Acetyl-CoA + Serotonin <=> CoA + N-Acetylserotonin (R02911, EC 2.3.1.87). Catalysed by aralkylamine N-acetyltransferase: NSI (125192541), 125215736.
4. N-Acetylserotonin <=> Melatonin. S-Adenosyl-L-methionine + N-Acetylserotonin <=> S-Adenosyl-L-homocysteine + Melatonin (R03130, EC 2.1.1.4). Catalysed by caffeic acid 3-O-methyltransferase / acetylserotonin O-methyltransferase / flavone 3'-O-methyltransferase: 125197435, 125209845, 125212956, 125217723; acetylserotonin O-methyltransferase, plant: 125191599, 125197083, 125197235, 125211534, 125212072, 125212672, 125215716, 125215945, 125220153.

GPI-anchor remodeling (module M00983, partly present)
1. C22970 <=> C22971. C22970 + H2O <=> C22971 + Hexadecanoic acid (R13398, EC 3.-.-.-). Catalysed by GPI inositol-deacylase: 125213388.
2. C22971 <=> C22963. C22971 + H2O <=> C22963 + Ethanolamine phosphate (R13399, EC 3.1.-.-). Catalysed by ethanolamine phosphate phosphodiesterase: 125186411.
3. C22963 <=> C22964. C22963 + H2O <=> C22964 + Unsaturated fatty acid (R13394, EC 3.1.1.-). Catalysed by post-GPI attachment to proteins factor 3: 125186337, 125215028.
4. C22964 <=> C22965. Reaction R13396. No gene is listed for this step.

Inositol phosphate metabolism, Ins(1,3,4)P3 => phytate (module M00132, partly present)
1. 1D-myo-Inositol 1,3,4-trisphosphate <=> 1D-myo-Inositol 1,3,4,6-tetrakisphosphate. ATP + 1D-myo-Inositol 1,3,4-trisphosphate <=> ADP + 1D-myo-Inositol 1,3,4,6-tetrakisphosphate (R03429, EC 2.7.1.159). Catalysed by inositol-1,3,4-trisphosphate 5/6-kinase / inositol-tetrakisphosphate 1-kinase: 125191935, 125201502, 125219319, 125220775, 125222228, 125222238; inositol-1,3,4-trisphosphate 5/6-kinase: ITPK4 (125201469).
2. 1D-myo-Inositol 1,3,4,6-tetrakisphosphate <=> 1D-myo-Inositol 1,3,4,5,6-pentakisphosphate. Reaction R03478. No gene is listed for this step.
3. 1D-myo-Inositol 1,3,4,5,6-pentakisphosphate <=> Phytic acid. Phytic acid + ADP <=> 1D-myo-Inositol 1,3,4,5,6-pentakisphosphate + ATP (R05202, EC 2.7.1.158). Catalysed by inositol-pentakisphosphate 2-kinase: 125192899, 125202745, 125222767.

Phosphatidylcholine (PC) biosynthesis, choline => PC (module M00090, partly present)
1. Choline <=> Choline phosphate. ATP + Choline <=> ADP + Choline phosphate (R01021, EC 2.7.1.32). Catalysed by choline/ethanolamine kinase: 125204129, 125214444, CK1.
2. Choline phosphate <=> CDP-choline. CTP + Choline phosphate <=> Diphosphate + CDP-choline (R01890, EC 2.7.7.15). Catalysed by choline-phosphate cytidylyltransferase: 125190883, 125193389, 125214651.
3. CDP-choline <=> Phosphatidylcholine. Reaction R01321. No gene is listed for this step.

Phosphatidylethanolamine (PE) biosynthesis, PA => PS => PE (module M00093, partly present)
1. Phosphatidate <=> CDP-diacylglycerol. CTP + Phosphatidate <=> Diphosphate + CDP-diacylglycerol (R01799, EC 2.7.7.41). Catalysed by phosphatidate cytidylyltransferase: 125190529, 125193967, 125196263, 125200768, 125208324, 125221392.
2. CDP-diacylglycerol <=> Phosphatidylserine. Reaction R01800. No gene is listed for this step.
3. Phosphatidylserine <=> Phosphatidylethanolamine. Phosphatidylserine <=> Phosphatidylethanolamine + CO2 (R02055, EC 4.1.1.65). Catalysed by phosphatidylserine decarboxylase: PSD1 (125195771), 125220128.

Glycogen degradation, glycogen => glucose-6P (module M00855, partly present)
1. Starch <=> D-Glucose 1-phosphate. Starch + Orthophosphate <=> Amylose + D-Glucose 1-phosphate (R02111, EC 2.4.1.1). Catalysed by glycogen phosphorylase: 125207601, 125208413, 125211538, 125212330, 125213621; 4-alpha-glucanotransferase: 125198962, DPE1 (125219102).
2. D-Glucose 1-phosphate <=> D-Glucose 6-phosphate (R08639, EC 5.4.2.2). Catalysed by phosphoglucomutase: 125198012, 125214301, 125214412, 125223420.

Flavanone biosynthesis, p-coumaroyl-CoA => liquiritigenin (module M00940, partly present)
1. p-Coumaroyl-CoA <=> Isoliquiritigenin. p-Coumaroyl-CoA + 3 Malonyl-CoA + NADPH + H+ <=> Isoliquiritigenin + 4 CoA + 3 CO2 + NADP+ + H2O (R06568, EC 2.3.1.170). Catalysed by chalcone synthase: 125194001, 125194260, 125194261, 125199775, 125211394.
2. Isoliquiritigenin <=> Liquiritigenin (R06556, EC 5.5.1.6). Catalysed by chalcone isomerase: CHIL, 125223416.

Further reactions
  trans-Hex-2-enoyl-CoA <=> Hexanoyl-CoA. trans-Hex-2-enoyl-CoA + NADPH + H+ <=> Hexanoyl-CoA + NADP+ (R06985, EC 1.3.1.38). Catalysed by mitochondrial enoyl-[acyl-carrier protein] reductase / trans-2-enoyl-CoA reductase: 125192481.
  trans-Oct-2-enoyl-CoA <=> Octanoyl-CoA. Octanoyl-CoA + NADP+ <=> trans-Oct-2-enoyl-CoA + NADPH + H+ (R03776, EC 1.3.1.38). Catalysed by mitochondrial enoyl-[acyl-carrier protein] reductase / trans-2-enoyl-CoA reductase: 125192481.
  trans-Dec-2-enoyl-CoA <=> Decanoyl-CoA. Decanoyl-CoA + NADP+ <=> trans-Dec-2-enoyl-CoA + NADPH + H+ (R04753, EC 1.3.1.38). Catalysed by mitochondrial enoyl-[acyl-carrier protein] reductase / trans-2-enoyl-CoA reductase: 125192481.
  2-trans-Dodecenoyl-CoA <=> Lauroyl-CoA. Lauroyl-CoA + NADP+ <=> 2-trans-Dodecenoyl-CoA + NADPH + H+ (R03856, EC 1.3.1.38). Catalysed by mitochondrial enoyl-[acyl-carrier protein] reductase / trans-2-enoyl-CoA reductase: 125192481.
  trans-Tetradec-2-enoyl-CoA <=> Tetradecanoyl-CoA. Tetradecanoyl-CoA + NADP+ <=> trans-Tetradec-2-enoyl-CoA + NADPH + H+ (R03989, EC 1.3.1.38). Catalysed by mitochondrial enoyl-[acyl-carrier protein] reductase / trans-2-enoyl-CoA reductase: 125192481.
  trans-Hexadec-2-enoyl-CoA <=> Palmitoyl-CoA. Palmitoyl-CoA + NADP+ <=> trans-Hexadec-2-enoyl-CoA + NADPH + H+ (R01278, EC 1.3.1.38). Catalysed by mitochondrial enoyl-[acyl-carrier protein] reductase / trans-2-enoyl-CoA reductase: 125192481.
  Zymosterol <=> Fecosterol. S-Adenosyl-L-methionine + Zymosterol <=> S-Adenosyl-L-homocysteine + Fecosterol (R04427, EC 2.1.1.41). Catalysed by sterol 24-C-methyltransferase: SMT1, 125217903.
  Succinate semialdehyde <=> 4-Hydroxybutanoic acid. 4-Hydroxybutanoic acid + NADP+ <=> Succinate semialdehyde + H+ + NADPH (R09281, EC 1.1.1.-). Catalysed by glyoxylate/succinic semialdehyde reductase: GLYR1.
  Citrate <=> Acetyl-CoA. ATP + Citrate + CoA <=> ADP + Orthophosphate + Acetyl-CoA + Oxaloacetate (R00352, EC 2.3.3.8). Catalysed by ATP citrate (pro-S)-lyase: 125196308, ACLA-1 (125207979), 125208316, 125223117.
  2-Oxoglutarate <=> L-Glutamate. L-Glutamate + NADP+ + H2O <=> 2-Oxoglutarate + Ammonia + NADPH + H+ (R00248, EC 1.4.1.3, 1.4.1.4). Catalysed by glutamate dehydrogenase (NAD(P)+): 125190149, 125207151, 125207964; glutamate dehydrogenase (NADP+): 125205360.
  Isopentenyl phosphate <=> Isopentenyl diphosphate. ATP + Isopentenyl phosphate <=> ADP + Isopentenyl diphosphate (R10093, EC 2.7.4.26). Catalysed by isopentenyl phosphate kinase: 125201114.
  (S)-2,3-Epoxysqualene <=> beta-Amyrin (R06469, EC 5.4.99.39). Catalysed by beta-amyrin synthase: 125222443.
  beta-Amyrin <=> Oleanolic acid. beta-Amyrin + 3 Oxygen + 3 [Reduced NADPH---hemoprotein reductase] <=> Oleanolic acid + 3 [Oxidized NADPH---hemoprotein reductase] + 4 H2O (R10924, EC 1.14.14.126). Catalysed by beta-amyrin 28-monooxygenase: 125191080, 125192659, 125193514, 125197414, 125203422, 125206062, 125206064, 125206716, 125206718, 125212910, 125216870, 125217053, 125218485, 125224035.
  Dodecanoyl-[acyl-carrier protein] <=> Dodecanoic acid. Dodecanoyl-[acyl-carrier protein] + H2O <=> Acyl-carrier protein + Dodecanoic acid (R04014, EC 3.1.2.14, 3.1.2.21). Catalysed by fatty acyl-ACP thioesterase B: 125188909, 125191012, 125197186, 125206644.
  (+)-Pinoresinol <=> Lariciresinol. Lariciresinol + NADP+ <=> (+)-Pinoresinol + NADPH + H+ (R10225, EC 1.23.1.1). Catalysed by pinoresinol/lariciresinol reductase: 125212402, 125214001.
  Lariciresinol <=> Secoisolariciresinol. Secoisolariciresinol + NADP+ <=> Lariciresinol + NADPH + H+ (R10226, EC 1.23.1.2). Catalysed by pinoresinol/lariciresinol reductase: 125212402, 125214001.
  Xylitol <=> D-Xylulose. Xylitol + NAD+ <=> D-Xylulose + NADH + H+ (R01896, EC 1.1.1.14). Catalysed by L-iditol 2-dehydrogenase: 125188521.
  (GlcNAc)3 (Man)5 (Asn)1 <=> (GlcNAc)3 (Man)3 (Asn)1. G00013 + 2 H2O <=> G00014 + 2 alpha-D-Mannose (R05984, EC 3.2.1.114). Catalysed by alpha-mannosidase II: GMII (125205490).
  (GlcNAc)3 (Man)3 (Asn)1 <=> (GlcNAc)4 (Man)3 (Asn)1. UDP-N-acetyl-D-glucosamine + G00014 <=> UDP + G00015 (R05985, EC 2.4.1.143). Catalysed by alpha-1,6-mannosyl-glycoprotein beta-1,2-N-acetylglucosaminyltransferase: 125188394.
  (GlcNAc)4 (Man)3 (Asn)1 <=> (GlcNAc)5 (Man)3 (Asn)1. UDP-N-acetyl-D-glucosamine + G00015 <=> UDP + G00019 (R05986, EC 2.4.1.144). Catalysed by beta-1,4-mannosyl-glycoprotein beta-1,4-N-acetylglucosaminyltransferase: 125186009, 125186402, 125190766, 125193182, 125196847, 125204361, 125207337, 125211445, 125214197, 125214413, 125217078.
  Heparan sulfate <=> (GlcA)2 (GlcN)1 (GlcNAc)1 (LIdoA)1 (S)4. Heparan sulfate + H2O <=> Heparan sulfate + G13034 (R07811, EC 3.2.1.166). Catalysed by heparanase: 125190666, 125206423, 125207588, 125213589.
  (GlcA)2 (GlcN)1 (GlcNAc)1 (S)2 <=> (GlcA)2 (GlcNAc)2 (S)2. Acetyl-CoA + G13037 <=> CoA + G13038 (R07815, EC 2.3.1.78). Catalysed by heparan-alpha-glucosaminide N-acetyltransferase: 125185574, 125203207, 125205177, 125209759, 125210764.
  (GlcA)2 (GlcNAc)2 (S)2 <=> (GlcA)2 (GlcNAc)1 (S)2. G13038 + H2O <=> G13039 + N-Acetyl-D-glucosamine (R07816, EC 3.2.1.50). Catalysed by alpha-N-acetylglucosaminidase: CYL1 (125195701), 125204611.
  5-Carboxy-2-pentenoyl-CoA <=> (3S)-3-Hydroxyadipyl-CoA. 5-Carboxy-2-pentenoyl-CoA + H2O <=> (3S)-3-Hydroxyadipyl-CoA (R06942, EC 4.2.1.17). Catalysed by enoyl-CoA hydratase: ECHIA.
  (3S)-3-Hydroxyadipyl-CoA <=> 3-Oxoadipyl-CoA. (3S)-3-Hydroxyadipyl-CoA + NAD+ <=> 3-Oxoadipyl-CoA + NADH + H+ (R06941, EC 1.1.1.157). Catalysed by 3-hydroxybutyryl-CoA dehydrogenase: 125222740.
  3,4-Dihydroxy-L-phenylalanine <=> 4,5-seco-Dopa. 3,4-Dihydroxy-L-phenylalanine + Oxygen <=> 4,5-seco-Dopa (R08836, EC 1.13.11.-). Catalysed by 4,5-DOPA dioxygenase extradiol: LIGB (125186805), 125190096.
  (2S,3R)-3-Hydroxybutane-1,2,3-tricarboxylate <=> Succinate. (2S,3R)-3-Hydroxybutane-1,2,3-tricarboxylate <=> Pyruvate + Succinate (R00409, EC 4.1.3.30). Catalysed by isocitrate/methylisocitrate lyase: 125190439, 125193737.
  Oxaloacetate <=> Phosphoenolpyruvate. ATP + Oxaloacetate <=> ADP + Phosphoenolpyruvate + CO2 (R00341, EC 4.1.1.49). Catalysed by phosphoenolpyruvate carboxykinase (ATP): 125200807, 125219990, 125222233.
  N-Acetyl-L-citrulline <=> L-Citrulline. N-Acetyl-L-citrulline + H2O <=> Acetate + L-Citrulline (R09107, EC 3.5.1.16). Catalysed by acetylornithine deacetylase: 125220178.
  Indoleglycerol phosphate <=> Indole. Indoleglycerol phosphate <=> Indole + D-Glyceraldehyde 3-phosphate (R02340, EC 4.2.1.20). Catalysed by tryptophan synthase alpha chain: 125200623, 125223319; tryptophan synthase beta chain: 125195784, 125223033; tryptophan synthase beta chain: TSBTYPE2.
  Acetate <=> Acetyl-CoA. ATP + Acetate + CoA <=> AMP + Diphosphate + Acetyl-CoA (R00235, EC 6.2.1.1). Catalysed by acetyl-CoA synthetase: 125221616; acetate/butyrate---CoA ligase: 125193194, 125217201.
  Formate + Tetrahydrofolate <=> 10-Formyltetrahydrofolate. Tetrahydrofolate + Formate + ATP <=> ADP + Orthophosphate + 10-Formyltetrahydrofolate (R00943, EC 6.3.4.3). Catalysed by formate--tetrahydrofolate ligase: THFS (125213439).
  5,10-Methylenetetrahydrofolate <=> 5-Methyltetrahydrofolate. 5-Methyltetrahydrofolate + NAD+ <=> 5,10-Methylenetetrahydrofolate + NADH + H+ (R07168, EC 1.5.1.54). Catalysed by methylenetetrahydrofolate reductase (NADH): 125187984, 125222925.
  2-Oxo-3-hydroxy-4-phosphobutanoate <=> O-Phospho-4-hydroxy-L-threonine. O-Phospho-4-hydroxy-L-threonine + 2-Oxoglutarate <=> 2-Oxo-3-hydroxy-4-phosphobutanoate + L-Glutamate (R05085, EC 2.6.1.52). Catalysed by phosphoserine aminotransferase: 125205866.
  Pyridoxine phosphate <=> Pyridoxal phosphate. Pyridoxine phosphate + Oxygen <=> Hydrogen peroxide + Pyridoxal phosphate (R00278, EC 1.4.3.5). Catalysed by pyridoxamine 5'-phosphate oxidase: 125209679.
  D-Glyceraldehyde 3-phosphate <=> 3-Phospho-D-glycerate. D-Glyceraldehyde 3-phosphate + NADP+ + H2O <=> 3-Phospho-D-glycerate + NADPH + H+ (R01058, EC 1.2.1.9). Catalysed by glyceraldehyde-3-phosphate dehydrogenase (NADP+): ALDH11A3 (125191644).
  2-trans,6-trans-Farnesal <=> Farnesoic acid. 2-trans,6-trans-Farnesal + NAD+ + H2O <=> Farnesoic acid + NADH + H+ (R08146, EC 1.2.1.3). Catalysed by aldehyde dehydrogenase (NAD+): 125201933, ALDH2B7, 125204180, 125209037, ALDH3F1, 125214559, 125220705, 125221212, 125221214, 125221545, 125222771, 125223625.
  Carbamoyl phosphate <=> N-Carbamoyl-L-aspartate. Carbamoyl phosphate + L-Aspartate <=> Orthophosphate + N-Carbamoyl-L-aspartate (R01397, EC 2.1.3.2). Catalysed by aspartate carbamoyltransferase catalytic subunit: 125196118, 125211656.
  N-Carbamoyl-L-aspartate <=> (S)-Dihydroorotate. (S)-Dihydroorotate + H2O <=> N-Carbamoyl-L-aspartate (R01993, EC 3.5.2.3). Catalysed by dihydroorotase: PYR4 (125223979).
  (S)-Dihydroorotate <=> Orotate. (S)-Dihydroorotate + Quinone <=> Orotate + Hydroquinone (R01868, EC 1.3.5.2). Catalysed by dihydroorotate dehydrogenase: 125207983.
  Orotate + 5-Phospho-alpha-D-ribose 1-diphosphate <=> Orotidine 5'-phosphate. Orotidine 5'-phosphate + Diphosphate <=> Orotate + 5-Phospho-alpha-D-ribose 1-diphosphate (R01870, EC 2.4.2.10). Catalysed by uridine monophosphate synthetase: 125223283, 125223863.
  Orotidine 5'-phosphate <=> UMP. Orotidine 5'-phosphate <=> UMP + CO2 (R00965, EC 4.1.1.23). Catalysed by uridine monophosphate synthetase: 125223283, 125223863.
  Starch <=> Maltodextrin. Starch + n H2O <=> (n+1) Maltodextrin (R11261, EC 3.2.1.68). Catalysed by isoamylase: ISA1 (125193581), ISA3 (125200692), DBE1 (125215343).
  L-Threonine <=> 2-Oxobutanoate. L-Threonine <=> 2-Oxobutanoate + Ammonia (R00996, EC 4.3.1.19). Catalysed by threonine dehydratase: 125201389, 125219526.
  L-Tyrosine <=> Tyramine. L-Tyrosine <=> Tyramine + CO2 (R00736, EC 4.1.1.28). Catalysed by aromatic-L-amino-acid/L-tryptophan decarboxylase: 125186894, 125187762, 125193721, TYRDC.
  (2R)-3-Sulfolactate <=> 3-Sulfopyruvate. (2R)-3-Sulfolactate + NAD+ <=> 3-Sulfopyruvate + NADH + H+ (R07136, EC 1.1.1.37). Catalysed by malate dehydrogenase: 125187721, 125196231, 125197520, 125219533; malate dehydrogenase: 125191911, 125200973, 125208839, 125210184, 125212835, 125213179.
  L-Arginine <=> L-Ornithine + Urea. L-Arginine + H2O <=> L-Ornithine + Urea (R00551, EC 3.5.3.1). Catalysed by arginase: 125196815, 125222025.
  8-Amino-7-(carboxyamino)nonanoate <=> Dethiobiotin. 8-Amino-7-(carboxyamino)nonanoate + ATP <=> Dethiobiotin + ADP + Orthophosphate (R12934, EC 6.3.3.3). Catalysed by bifunctional dethiobiotin synthetase / spermidine---8-amino-7-oxononanoate transaminase: BIO1.
  Formononetin <=> 2'-Hydroxyformononetin. Formononetin + [Reduced NADPH---hemoprotein reductase] + Oxygen <=> 2'-Hydroxyformononetin + [Oxidized NADPH---hemoprotein reductase] + H2O (R06560, EC 1.14.14.89, 1.14.14.90). Catalysed by isoflavone/4'-methoxyisoflavone 2'-hydroxylase: 125192286, 125194405, 125194406, 125194410, 125196081, 125202123.
  N-Acetyl-alpha-D-galactosamine 1-phosphate <=> UDP-N-acetyl-D-galactosamine. UTP + N-Acetyl-alpha-D-galactosamine 1-phosphate <=> Diphosphate + UDP-N-acetyl-D-galactosamine (R10183, EC 2.7.7.83). Catalysed by UDP-N-acetylglucosamine/UDP-N-acetylgalactosamine diphosphorylase: 125203596.
  Testosterone <=> Dihydrotestosterone. Dihydrotestosterone + NADP+ <=> Testosterone + NADPH + H+ (R02497, EC 1.3.1.22). Catalysed by 3-oxo-5-alpha-steroid 4-dehydrogenase 3 / polyprenol reductase: 125201762.
  1D-myo-Inositol 1,3,4-trisphosphate <=> D-myo-Inositol 3,4-bisphosphate. 1D-myo-Inositol 1,3,4-trisphosphate + H2O <=> D-myo-Inositol 3,4-bisphosphate + Orthophosphate (R03427, EC 3.1.3.57). Catalysed by 3'(2'), 5'-bisphosphate nucleotidase / inositol polyphosphate 1-phosphatase: 125205534.
  1D-myo-Inositol 3-phosphate <=> myo-Inositol. 1D-myo-Inositol 3-phosphate + H2O <=> myo-Inositol + Orthophosphate (R01187, EC 3.1.3.25). Catalysed by myo-inositol-1(or 4)-monophosphatase: IMPL1 (125205415); inositol-phosphate phosphatase / L-galactose 1-phosphate phosphatase: 125193985, 125201273; inositol-phosphate phosphatase / L-galactose 1-phosphate phosphatase / histidinol-phosphatase: IMPL2.
  L-Arginine <=> Agmatine. L-Arginine <=> Agmatine + CO2 (R00566, EC 4.1.1.19). Catalysed by arginine decarboxylase: 125190816, 125200450, 125209780.
  N4-Acetylaminobutanal <=> 4-Acetamidobutanoate. N4-Acetylaminobutanal + NAD+ + H2O <=> 4-Acetamidobutanoate + NADH + H+ (R05050, EC 1.2.1.3). Catalysed by aldehyde dehydrogenase (NAD+): 125201933, ALDH2B7, 125204180, 125209037, ALDH3F1, 125214559, 125220705, 125221212, 125221214, 125221545, 125222771, 125223625; aldehyde dehydrogenase family 7 member A1: 125207407, 125208530.
  5-Hydroxy-L-tryptophan <=> Serotonin. 5-Hydroxy-L-tryptophan <=> Serotonin + CO2 (R02701, EC 4.1.1.28). Catalysed by aromatic-L-amino-acid/L-tryptophan decarboxylase: 125186894, 125187762, 125193721, TYRDC.
  3,4-Dihydroxy-L-phenylalanine <=> Dopamine. 3,4-Dihydroxy-L-phenylalanine <=> Dopamine + CO2 (R02080, EC 4.1.1.28). Catalysed by aromatic-L-amino-acid/L-tryptophan decarboxylase: 125186894, 125187762, 125193721, TYRDC.
  Adenylyl sulfate <=> 3'-Phosphoadenylyl sulfate. ATP + Adenylyl sulfate <=> ADP + 3'-Phosphoadenylyl sulfate (R00509, EC 2.7.1.25). Catalysed by adenylylsulfate kinase: APK3 (125188311); 3'-phosphoadenosine 5'-phosphosulfate synthase: 125194414, 125202787, 125205302.
  2,5-Dioxopentanoate <=> 2-Oxoglutarate. 2,5-Dioxopentanoate + NADP+ + H2O <=> 2-Oxoglutarate + NADPH + H+ (R00264, EC 1.2.1.3). Catalysed by aldehyde dehydrogenase (NAD+): 125201933, ALDH2B7, 125204180, 125209037, ALDH3F1, 125214559, 125220705, 125221212, 125221214, 125221545, 125222771, 125223625.
  GMP <=> Guanosine. GMP + H2O <=> Guanosine + Orthophosphate (R01227, EC 3.1.3.5). Catalysed by 5'/3'-nucleotidase: 125192433, 125196473, 125205279, 125205280, 125222632.
  Canthaxanthin <=> Phoenicoxanthin. Canthaxanthin + 2 Reduced ferredoxin + H+ + Oxygen <=> Phoenicoxanthin + 2 Oxidized ferredoxin + H2O (R07568, EC 1.14.15.24). Catalysed by beta-carotene 3-hydroxylase: 125203872, 125215685, 125216193.
  Phoenicoxanthin <=> Astaxanthin. Phoenicoxanthin + 2 Reduced ferredoxin + H+ + Oxygen <=> Astaxanthin + 2 Oxidized ferredoxin + H2O (R07572, EC 1.14.15.24). Catalysed by beta-carotene 3-hydroxylase: 125203872, 125215685, 125216193.
  L-Arogenate <=> L-Tyrosine. L-Arogenate + NADP+ <=> L-Tyrosine + CO2 + NADPH + H+ (R00733, EC 1.3.1.78). Catalysed by arogenate dehydrogenase (NADP+), plant: 125190668, 125192354, 125220194.
  alpha-D-Glucose 6-phosphate <=> D-Glucose 1-phosphate. D-Glucose 1-phosphate <=> alpha-D-Glucose 6-phosphate (R00959, EC 5.4.2.2). Catalysed by phosphoglucomutase: 125198012, 125214301, 125214412, 125223420.
